De Novo Triacylglycerol Biosynthesis TG(21:0/i-18:0/i-22:0) (SMP0106036, PW107077)

Organism: Rattus norvegicus
Category: Metabolic

Summary
A triglyceride (TG, triacylglycerol, TAG, or triacylglyceride) is an ester derived from glycerol and three fatty acids. Triglycerides are the main constituents of body fat in humans and other animals, as well as vegetable fat. They are also present in the blood to enable the bidirectional transference of adipose fat and blood glucose from the liver, and are a major component of human skin oils (Wikipedia). De novo biosynthesis of triglycerides is also known as the phosphatidic acid pathway, and it is mainly associated with the liver and adipose tissue. All membrane-localized enzymes are coloured dark green in the image. First, dihydroxyacetone phosphate (or glycerone phosphate) from glycolysis is used by the cytosolic enzyme glycerol-3-phosphate dehydrogenase [NAD(+)] to synthesize sn-glycerol 3-phosphate. Second, the mitochondrial outer membrane enzyme glycerol-3-phosphate acyltransferase esterifies an acyl-group to the sn-1 position of sn-glycerol 3-phosphate to form 1-acyl-sn-glycerol 3-phosphate (lysophosphatidic acid or LPA). The next three steps are localized to the endoplasmic reticulum membrane. The enzyme 1-acyl-sn-glycerol-3-phosphate acyltransferase converts LPA into phosphatidic acid (1,2-diacyl-sn-glycerol 3-phosphate) by esterifying an acyl-group to the sn-2 position of the glycerol backbone. Next, magnesium-dependent phosphatidate phosphatase catalyzes the conversion of phosphatidic acid into diacylglycerol. Last, the enzyme diacylglycerol O-acyltransferase synthesizes triacylglycerol from diacylglycerol and a fatty acyl-CoA.

Reactions
1. NADH + Dihydroxyacetone phosphate + Hydrogen Ion => NAD + Glycerol 3-phosphate; enzyme: Glycerol-3-phosphate dehydrogenase [NAD(+)], cytoplasmic (Gpd1l)
2. Heneicosanoyl-CoA + Glycerol 3-phosphate => Coenzyme A + LPA(21:0/0:0); enzyme: Glycerol-3-phosphate acyltransferase 2, mitochondrial (Gpat2)
3. Transport: LPA(21:0/0:0) [Mitochondrial Outer Membrane] => LPA(21:0/0:0) [Endoplasmic Reticulum Membrane]
4. LPA(21:0/0:0) + Isooctadecanoyl-CoA => Coenzyme A + PA(21:0/i-18:0); enzyme: 1-acylglycerol-3-phosphate O-acyltransferase 1
5. Water + PA(21:0/i-18:0) => DG(21:0/i-18:0/0:0) + Phosphate; enzyme: Lipin 2
6. DG(21:0/i-18:0/0:0) + Isodocosanoyl-CoA => Coenzyme A + TG(21:0/i-18:0/i-22:0); enzyme: Diacylglycerol O-acyltransferase (Dgat1)

Linked pathways
Glycolysis via Dihydroxyacetone phosphate

Proteins
Glycerol-3-phosphate dehydrogenase [NAD(+)] (Gpd1l, D3ZAP9); Glycerol-3-phosphate acyltransferase 2, mitochondrial (Gpat2, D3ZI76); 1-acylglycerol-3-phosphate O-acyltransferase 1; Lipin 2; Diacylglycerol O-acyltransferase 1 (Dgat1, Q9ERM3)

Metabolites
Coenzyme A; DG(21:0/i-18:0/0:0); Dihydroxyacetone phosphate; Glycerol 3-phosphate; Heneicosanoyl-CoA; Hydrogen Ion; Isodocosanoyl-CoA; Isooctadecanoyl-CoA; LPA(21:0/0:0); NAD; NADH; PA(21:0/i-18:0); Phosphate; TG(21:0/i-18:0/i-22:0); Water